A KEGG organism pathway
Organism: Chlamydia trachomatis G/9301 (Prokaryotes > Bacteria > Chlamydiota > Chlamydia)
Derived from the reference map by orthology, which does not show that the pathway is active here.

Reaction sequence 1
(1) Pyruvate + Thiamin diphosphate => 2-(alpha-Hydroxyethyl)thiamine diphosphate. Pyruvate + Thiamin diphosphate <=> 2-(alpha-Hydroxyethyl)thiamine diphosphate + CO2 (R00014, EC 1.2.4.1). Catalysed by pyruvate dehydrogenase E1 component subunit alpha: CTG9301_01260; pyruvate dehydrogenase E1 component subunit beta: CTG9301_01265.
(2) 2-(alpha-Hydroxyethyl)thiamine diphosphate + Enzyme N6-(lipoyl)lysine <=> [Dihydrolipoyllysine-residue acetyltransferase] S-acetyldihydrolipoyllysine + Thiamin diphosphate (R03270, EC 1.2.4.1). Catalysed by pyruvate dehydrogenase E1 component subunit alpha: CTG9301_01260; pyruvate dehydrogenase E1 component subunit beta: CTG9301_01265.
(3) [Dihydrolipoyllysine-residue acetyltransferase] S-acetyldihydrolipoyllysine <=> Acetyl-CoA + Enzyme N6-(dihydrolipoyl)lysine. Acetyl-CoA + Enzyme N6-(dihydrolipoyl)lysine <=> CoA + [Dihydrolipoyllysine-residue acetyltransferase] S-acetyldihydrolipoyllysine (R02569, EC 2.3.1.12). Catalysed by pyruvate dehydrogenase E2 component (dihydrolipoyllysine-residue acetyltransferase): CTG9301_01270.
  Alternative to steps 1-3: Pyruvate => Acetyl-CoA. Pyruvate + CoA + NAD+ <=> Acetyl-CoA + CO2 + NADH + H+ (R00209, EC 1.2.1.104). Catalysed by pyruvate dehydrogenase E1 component subunit alpha: CTG9301_01260; pyruvate dehydrogenase E1 component subunit beta: CTG9301_01265; dihydrolipoyl dehydrogenase: CTG9301_02935; pyruvate dehydrogenase E2 component (dihydrolipoyllysine-residue acetyltransferase): CTG9301_01270.
(4) Enzyme N6-(dihydrolipoyl)lysine <=> Enzyme N6-(lipoyl)lysine. Enzyme N6-(dihydrolipoyl)lysine + NAD+ <=> Enzyme N6-(lipoyl)lysine + NADH + H+ (R07618, EC 1.8.1.4). Catalysed by dihydrolipoyl dehydrogenase: CTG9301_02935.

Further reactions
  Oxaloacetate <=> (S)-Malate. (S)-Malate + NAD+ <=> Oxaloacetate + NADH + H+ (R00342, EC 1.1.1.37). Catalysed by malate dehydrogenase: CTG9301_01945.
  Phosphoenolpyruvate => Pyruvate. ATP + Pyruvate <=> ADP + Phosphoenolpyruvate (R00200, EC 2.7.1.40). Catalysed by pyruvate kinase: CTG9301_01705.
  Acetyl-CoA => Malonyl-CoA. ATP + Acetyl-CoA + HCO3- <=> ADP + Orthophosphate + Malonyl-CoA (R00742, EC 6.4.1.2). Catalysed by acetyl-CoA carboxylase, biotin carboxylase subunit: CTG9301_00640; acetyl-CoA carboxylase carboxyl transferase subunit alpha: CTG9301_01360; acetyl-CoA carboxylase carboxyl transferase subunit beta: CTG9301_01505; acetyl-CoA carboxylase biotin carboxyl carrier protein: CTG9301_00635.
  Phosphoenolpyruvate => Pyruvate. Nucleoside triphosphate + Pyruvate <=> NDP + Phosphoenolpyruvate (R02320, EC 2.7.1.40). Catalysed by pyruvate kinase: CTG9301_01705.
  Oxaloacetate <=> Phosphoenolpyruvate. GTP + Oxaloacetate <=> GDP + Phosphoenolpyruvate + CO2 (R00431, EC 4.1.1.32). Catalysed by phosphoenolpyruvate carboxykinase (GTP): CTG9301_03770.
  Oxaloacetate <=> Phosphoenolpyruvate. ITP + Oxaloacetate <=> IDP + Phosphoenolpyruvate + CO2 (R00726, EC 4.1.1.32). Catalysed by phosphoenolpyruvate carboxykinase (GTP): CTG9301_03770.
  (S)-Malate <=> Fumarate. (S)-Malate <=> Fumarate + H2O (R01082, EC 4.2.1.2). Catalysed by fumarate hydratase, class II: fumC (CTG9301_04565).

Compounds on the reference map, across all species
Pyruvate; Acetyl-CoA; Acetate; Oxaloacetate; Succinate; Formate; Thiamin diphosphate; Phosphoenolpyruvate; Malonyl-CoA; Acetaldehyde; Fumarate; (S)-Malate; (S)-Lactate; Acetyl phosphate; (R)-Lactate; Acetoacetyl-CoA; (S)-Lactaldehyde; Ethanol; Methylglyoxal; (R)-Lactaldehyde; (R)-2-Hydroxybutane-1,2,4-tricarboxylate; (R)-2-Ethylmalate; alpha-Isopropylmalate; Acetylenedicarboxylate; (R)-S-Lactoylglutathione; 2-Hydroxyethylenedicarboxylate; 2-(alpha-Hydroxyethyl)thiamine diphosphate; Acetyl adenylate; 2-Propylmalate; Enzyme N6-(lipoyl)lysine; Enzyme N6-(dihydrolipoyl)lysine; [Dihydrolipoyllysine-residue acetyltransferase] S-acetyldihydrolipoyllysine

The pathway described above: Pyruvate metabolism - Chlamydia trachomatis G/9301
KEGG pathway ctv00620
Class: Metabolism > Carbohydrate metabolism

Modules complete in this genome
  Pyruvate oxidation, pyruvate => acetyl-CoA (M00307)

Related pathways
  Glycolysis / Gluconeogenesis; Citrate cycle (TCA cycle); Fatty acid biosynthesis; Alanine, aspartate and glutamate metabolism; Glycine, serine and threonine metabolism; Valine, leucine and isoleucine biosynthesis; Lysine biosynthesis; Glyoxylate and dicarboxylate metabolism; Propanoate metabolism; Nicotinate and nicotinamide metabolism
